Gut microbiome atlas model msp_0189: Drug metabolism - other enzymes
Organism: Blautia sp. CAG:237 (metagenomic species pangenome msp_0189)
13 reactions.
The model file names no subsystems; reactions are grouped by the subsystem or pathway that their identifiers have in BiGG, VMH, KEGG or MetaCyc, so a group may be only a fragment of its pathway.

reaction | equation | compartment | EC | gene rule | PMID
rxn11749: 5'-deoxy-5-fluorocytidine aminohydrolase | NH3 + Doxifluridine => H2O + H+ + 5'-Deoxy-5-fluorocytidine | cytosol | 3.5.4.5 | - | -
rxn11755: 5,6-dihydro-5-fluorouracil amidohydrolase | H2O + 5-Fluorodihydrouracil => H+ + 2-Fluoro-3-ureidopropionic acid | cytosol | 3.5.2.2 | - | -
rxn11756: alpha-fluoro-beta-ureidopropionic acid amidohydrolase | H2O + 2 H+ + 2-Fluoro-3-ureidopropionic acid => CO2 + NH3 + alpha-Fluoro-beta-alanine | cytosol | 3.5.1.6 | - | -
rxn11757: 5-fluorouridine:phosphate alpha-D-ribosyltransferase | Ribose 1-phosphate + 5-FU <=> Phosphate + H+ + 5-Fluorouridine | cytosol | 2.4.2.3 | - | -
rxn11760: ATP:5-fluorouridine 5'-phosphotransferase | ATP + 5-Fluorouridine <=> ADP + 5-Fluorouridine monophosphate | cytosol | 2.7.1.48 | - | -
rxn11759: 5-fluorouridine monophosphate:diphosphate | PRPP + 5-FU => PPi + 5-Fluorouridine monophosphate | cytosol | 2.4.2.10 | - | -
rxn11761: ATP:5-fluorodeoxyuridine 5'-phosphotransferase | ATP + Floxuridine => ADP + 5-Fluorodeoxyuridine monophosphate | cytosol | 2.7.1.21 | - | -
rxn11765: 6-thioinosine 5'-monophosphate:diphosphate | PRPP + Mercaptopurine <=> PPi + 6-Thioinosine 5'-monophosphate | cytosol | 2.4.2.8 | - | -
rxn11768: 6-thioinosine 5'-monophosphate:NAD+ oxidoreductase | H2O + NAD + 6-Thioinosine 5'-monophosphate <=> NADH + H+ + 6-Thioxanthine 5'-monophosphate | cytosol | 1.1.1.205 | - | -
rxn11766: 6-methylthiopurine 5'-monophosphate ribonucleotide:diphosphate | PRPP + 6-Methylmercaptopurine => PPi + 6-Methylthioinosine-5'-monophosphate | cytosol | 2.4.2.8 | - | -
rxn11773: 6-thioguanosine monophosphate:diphosphate | PRPP + Thioguanine <=> PPi + 6-Thioguanosine monophosphate | cytosol | 2.4.2.8 | - | -
rxn11772: 6-thioxanthine 5'-monophosphate:L-glutamine amido-ligase | PPi + AMP + L-Glutamate + H+ + 6-Thioguanosine monophosphate => H2O + ATP + L-Glutamine + 6-Thioxanthine 5'-monophosphate | cytosol | 6.3.5.2 | - | -
rxn11788: SN38 glucuronide glucuronosohydrolase | H2O + SN-38G => Glucuronate + SN-38 | cytosol | 3.2.1.31 | - | -